Inositol phosphate metabolism - Pseudoalteromonas sp. PS1M3
KEGG pathway psps00562
Organism: Pseudoalteromonas sp. PS1M3 (Prokaryotes > Bacteria > other Gammaproteobacteria > Pseudoalteromonas)
Genes are placed on KEGG's reference pathway by orthology. The organism may not use every step.
Only part of this genome's gene assignments is listed here.
Class: Metabolism > Carbohydrate metabolism

## Reactions
  1D-myo-Inositol 3-phosphate => myo-Inositol. 1D-myo-Inositol 3-phosphate + H2O <=> myo-Inositol + Orthophosphate (R01187, EC 3.1.3.25). Catalysed by myo-inositol-1(or 4)-monophosphatase: PS1M3_29130.
  Inositol 1-phosphate => myo-Inositol. Inositol 1-phosphate + H2O <=> myo-Inositol + Orthophosphate (R01185, EC 3.1.3.25). Catalysed by myo-inositol-1(or 4)-monophosphatase: PS1M3_29130.
  3-Oxopropanoate => Acetyl-CoA. 3-Oxopropanoate + CoA + NAD+ <=> Acetyl-CoA + CO2 + NADH + H+ (R00705, EC 1.2.1.18, 1.2.1.27). Catalysed by malonate-semialdehyde dehydrogenase (acetylating) / methylmalonate-semialdehyde dehydrogenase: ivdB (PS1M3_15440).
  3-Oxopropanoate => Acetyl-CoA. 3-Oxopropanoate + CoA + NADP+ <=> Acetyl-CoA + CO2 + NADPH + H+ (R00706, EC 1.2.1.18). Catalysed by malonate-semialdehyde dehydrogenase (acetylating) / methylmalonate-semialdehyde dehydrogenase: ivdB.
  Glycerone phosphate => D-Glyceraldehyde 3-phosphate. D-Glyceraldehyde 3-phosphate <=> Glycerone phosphate (R01015, EC 5.3.1.1). Catalysed by triosephosphate isomerase (TIM): tpiA (PS1M3_08940).
  myo-Inositol 4-phosphate => myo-Inositol. myo-Inositol 4-phosphate + H2O <=> myo-Inositol + Orthophosphate (R01186, EC 3.1.3.25). Catalysed by myo-inositol-1(or 4)-monophosphatase: PS1M3_29130.
